One subsystem of Lactobacillus plantarum strain NCU116 (Tjmoutinho/Lactobacillus), a genome-scale metabolic model of Lactiplantibacillus plantarum: 16 reactions and 22 genes.
The model file names no subsystems; reactions are grouped by the subsystem or pathway that their identifiers have in BiGG, VMH, KEGG or MetaCyc, so a group may be only a fragment of its pathway.

- UDP-glucose <-> UDP-galactose in the cytosol. UDPglucose 4-epimerase (EC 5.1.3.2), encoded by 1590_._269_._peg_._1307 or 1590_._269_._peg_._147 or 1590_._269_._peg_._2443 or 1590_._269_._peg_._573.
- UDP-galactose <-> UDP-D-galacto-1,4-furanose in the cytosol. UDP-D-galactopyranose furanomutase (EC 5.4.99.9), encoded by 1590_._269_._peg_._132.
- UTP + D-Galactose 1-phosphate <-> PPi + UDP-galactose in the cytosol. UTP:alpha-D-galactose-1-phosphate uridylyltransferase (EC 2.7.7.10), encoded by 1590_._269_._peg_._1308 or 1590_._269_._peg_._2755.
- 6-Phospho-D-galactose <-> D-Tagatose 6-phosphate in the cytosol. D-Galactose 6-phosphate ketol-isomerase (EC 5.3.1.26), encoded by 1590_._269_._peg_._1243.
- UTP + D-Tagatose 6-phosphate <-> UDP + H+ + D-Tagatose 1,6-biphosphate in the cytosol. UTP:D-Tagatose 6-phosphate 1-phosphotransferase (EC 2.7.1.11), encoded by 1590_._269_._peg_._318 or 1590_._269_._peg_._43.
- CTP + D-Tagatose 6-phosphate <-> H+ + CDP + D-Tagatose 1,6-biphosphate in the cytosol. CTP:D-Tagatose 6-phosphate 1-phosphotransferase (EC 2.7.1.11), encoded by 1590_._269_._peg_._318 or 1590_._269_._peg_._43.
- ATP + D-Tagatose 6-phosphate <-> ADP + H+ + D-Tagatose 1,6-biphosphate in the cytosol. ATP:D-tagatose-6-phosphate 1-phosphotransferase (EC 2.7.1.11, 2.7.1.144, 2.7.1.56), encoded by 1590_._269_._peg_._2452 or 1590_._269_._peg_._2673 or (1590_._269_._peg_._318 or 1590_._269_._peg_._43) or 1590_._269_._peg_._1306.
- ITP + D-Tagatose 6-phosphate <-> H+ + IDP + D-Tagatose 1,6-biphosphate in the cytosol. ITP:D-Tagatose 6-phosphate 1-phosphotransferase (EC 2.7.1.11), encoded by 1590_._269_._peg_._318 or 1590_._269_._peg_._43.
- NAD + Galactitol 1-phosphate <-> NADH + H+ + D-Tagatose 6-phosphate in the cytosol. Galactitol-1-phosphate:NAD oxidoreductase (EC 1.1.1.-, 1.1.1.251), encoded by 1590_._269_._peg_._1251 or 1590_._269_._peg_._1251.
- H2O + Stachyose -> Galactose + Melitose in the cytosol. a-galactosidase (stachyose) (EC 3.2.1.22), encoded by 1590_._269_._peg_._1303 or 1590_._269_._peg_._952.
- H2O + Melibiose <-> D-Glucose + Galactose in the cytosol. melibiose galactohydrolase (EC 3.2.1.22), encoded by 1590_._269_._peg_._1303 or 1590_._269_._peg_._952.
- ATP + Galactose <-> ADP + H+ + D-Galactose 1-phosphate in the cytosol. ATP:D-galactose 1-phosphotransferase (EC 2.7.1.6), encoded by 1590_._269_._peg_._1306.
- H2O + Melitose -> Sucrose + Galactose in the cytosol. Raffinose galactohydrolase (EC 3.2.1.22), encoded by 1590_._269_._peg_._1303 or 1590_._269_._peg_._952.
- H2O + Sucrose -> D-Glucose + D-Fructose in the cytosol. sucrose glucohydrolase (EC 3.2.1.10, 3.2.1.20, 3.2.1.48), encoded by (1590_._269_._peg_._1177 or 1590_._269_._peg_._945 or 1590_._269_._peg_._948 or 1590_._269_._peg_._963) or 1590_._269_._peg_._1173.
- 2-Dehydro-3-deoxy-D-galactonate 6-phosphate <-> Pyruvate + Glyceraldehyde3-phosphate in the cytosol. 2-dehydro-3-deoxy-D-galactonate-6-phosphate D-glyceraldehyde-3-phosphate-lyase (pyruvate-forming) (EC 4.1.2.21, 4.1.2.55), encoded by 1590_._269_._peg_._1441.
- H2O + Manninotriose -> Galactose + Melibiose in the cytosol. rxn03838 (EC 3.2.1.22), encoded by 1590_._269_._peg_._1303 or 1590_._269_._peg_._952.

Subsystem: Galactose metabolism